One subsystem of Alcanivorax-pacificus (paromita98/RECONSTRUCTION-OF-GENOME-SCALE-METABOLIC-MODEL), a genome-scale metabolic model of Isoalcanivorax pacificus: 17 reactions and 1 gene.

- H2O + AMP → Phosphate + Adenosine in the cytosol. Adenosine 5'-monophosphate phosphohydrolase (EC 3.1.3.5), no gene assigned.
- H2O + CMP → Phosphate + Cytidine in the cytosol. Cytidine-5'-monophosphate phosphohydrolase (EC 3.1.3.5), no gene assigned.
- H2O + UMP → Phosphate + Uridine in the cytosol. Uridine 5'-monophosphate phosphohydrolase (EC 3.1.3.5), no gene assigned.
- H2O + IMP → Phosphate + Inosine in the cytosol. Inosine 5'-monophosphate phosphohydrolase (EC 3.1.3.5), no gene assigned.
- H2O + NAD + IMP ⇌ H+ + NADH + XMP in the cytosol. IMP:NAD+ oxidoreductase (EC 1.1.1.205, 1.2.1.14), encoded by NZ_CP004387_1_810080_811537.
- H2O + XMP → Phosphate + Xanthosine in the cytosol. Xanthosine 5'-phosphate phosphohydrolase (EC 3.1.3.5), no gene assigned.
- H2O + GMP → Phosphate + Guanosine in the cytosol. Guanosine 5'-monophosphate phosphohydrolase (EC 3.1.3.5), no gene assigned.
- H2O + dTMP → Phosphate + Thymidine in the cytosol. Thymidylate 5'-phosphohydrolase (EC 3.1.3.5), no gene assigned.
- H2O + dCMP → Phosphate + Deoxycytidine in the cytosol. 2'-Deoxycytidine 5'-monophosphate phosphohydrolase (EC 3.1.3.5), no gene assigned.
- H2O + dGMP → Phosphate + Deoxyguanosine in the cytosol. 2'-Deoxyguanosine 5'-monophosphate phosphohydrolase (EC 3.1.3.5), no gene assigned.
- H2O + dAMP → Phosphate + Deoxyadenosine in the cytosol. 2'-Deoxyadenosine 5'-monophosphate phosphohydrolase (EC 3.1.3.5), no gene assigned.
- H2O + dUMP → Phosphate + Deoxyuridine in the cytosol. 2'-Deoxyuridine 5'-monophosphate phosphohydrolase (EC 3.1.3.5), no gene assigned.
- H2O + Nicotinamide ribonucleotide → Phosphate + N-Ribosylnicotinamide in the cytosol. Nicotinamide ribonucleotide phosphohydrolase (EC 3.1.3.5), no gene assigned.
- H2O + Nicotinate ribonucleotide → Phosphate + Nicotinate D-ribonucleoside in the cytosol. Nicotinate D-ribonucleotide phosphohydrolase (EC 3.1.3.5), no gene assigned.
- H2O + 5'-Ribonucleotide → Phosphate + H+ + Ribonucleoside in the cytosol. 5'-ribonucleotide phosphohydrolase (EC 3.1.3.5), no gene assigned.
- H2O + dIMP → Phosphate + Deoxyinosine in the cytosol. 5'-nucleotidase (dIMP) (EC 3.1.3.5), no gene assigned.
- H2O + NAD + 6-Thioinosine 5'-monophosphate ⇌ H+ + NADH + 6-Thioxanthine 5'-monophosphate in the cytosol. 6-thioinosine 5'-monophosphate:NAD+ oxidoreductase (EC 1.1.1.205, 1.2.1.14), encoded by NZ_CP004387_1_810080_811537.

Subsystem: adenosine nucleotides degradation I